Glutamate metabolism in Escherichia coli 0 1304
Subsystem of AGORA2 Escherichia coli 0 1304, a genome-scale metabolic model of Escherichia coli 0 1304, version 2.01. It holds 12 reactions and 25 genes.

1. D-Glutamate hydro-lyase (cyclizing) (GLUHL)
   D-Glutamate <-> 5-Oxo-D-proline + H2O  (cytosol)
   Genes: BD88_RS08935

2. glutamate racemase (GLUR), EC 5.1.1.3
   D-Glutamate <-> L-glutamate  (cytosol)
   Genes: 1005441.3.5002.peg

3. 4-aminobutyrate transaminase (ABTAr), EC 2.6.1.19
   4-Aminobutanoate + 2-Oxoglutarate <-> L-glutamate + Succinic semialdehyde  (cytosol)
   Genes: BD88_RS16070 or BD88_RS08725

4. L-Alanine Transaminase (ALATA_L), EC 2.6.1.2
   2-Oxoglutarate + L-alanine <-> L-glutamate + Pyruvate  (cytosol)
   Genes: 1005441.3.3169.peg

5. ATP:L-glutamate 1-phosphotransferase (G1PT)
   ATP + L-glutamate + H+ <-> ADP + L-Glutamyl 1-phosphate  (cytosol)
   Genes: WP_001301560.1 or BD88_RS07365

6. Glutamine Synthetase (GLNS), EC 6.3.1.2
   ATP + L-glutamate + Ammonium -> ADP + L-glutamine + H+ + phosphate  (cytosol)
   Genes: 1005441.3.4884_18.peg

7. glutaminase (GLUN), EC 1.4.1.13, 1.4.7.1, 3.5.1.2, 3.5.1.38, 4.3.3.6, 6.3.4.2, 6.3.5.2, 6.3.5.4, 6.3.5.5
   L-glutamine + H2O -> L-glutamate + Ammonium  (cytosol)
   Genes: 1005441.3.2173.peg or 1005441.3.684.peg

8. Glutamate Decarboxylase (GLUDC), EC 4.1.1.15
   L-glutamate + H+ -> 4-Aminobutanoate + CO2  (cytosol)
   Genes: (WP_001449236.1 or BD88_RS15280 or WP_000358920.1 or BD88_RS15270 or BD88_RS04430 or BD88_RS04425) or (WP_032165446.1 or WP_000978640.1)

9. L-Glutamate:NADP+ oxidoreductase (transaminating) (GLUOX), EC 1.4.1.13
   2 L-glutamate + NADP+ <-> 2-Oxoglutarate + L-glutamine + H+ + NADPH  (cytosol)
   Genes: BD88_RS05935 and (BD88_RS08880 or BD88_RS05930)

10. glutamate synthase (NADH2) (GLUSx), EC 1.4.1.13
   2-Oxoglutarate + L-glutamine + H+ + NADH -> 2 L-glutamate + NAD+  (cytosol)
   Genes: 1005441.3.3782_2.peg or 1005441.3.4126_1.peg or 1005441.3.4127_2.peg

11. 1-pyrroline-5-carboxylate dehydrogenase (P5CD), EC 1.5.1.12
   1-Pyrroline-5-carboxylate + 2 H2O + NAD+ -> L-glutamate + H+ + NADH  (cytosol)
   Genes: BD88_RS19180

12. 1-pyrroline-5-carboxylate dehydrogenase (PUTA3), EC 1.5.1.12
   L-Glutamate 5-semialdehyde + H2O + NAD+ -> L-glutamate + 2 H+ + NADH  (cytosol)
   Genes: BD88_RS19180

Genes: BD88_RS16070, BD88_RS08725, 1005441.3.3169.peg, WP_001301560.1, BD88_RS07365, 1005441.3.4884_18.peg, WP_001449236.1, BD88_RS15280, WP_000358920.1, BD88_RS15270, BD88_RS04430, BD88_RS04425, WP_032165446.1, WP_000978640.1, BD88_RS08935, 1005441.3.2173.peg, 1005441.3.684.peg, BD88_RS05935, BD88_RS08880, BD88_RS05930, 1005441.3.5002.peg, 1005441.3.3782_2.peg, 1005441.3.4126_1.peg, 1005441.3.4127_2.peg, BD88_RS19180